Secondary transporters in an organism or community that the file does not name
Subsystem of P3_C11 (Mvgnu/glyclact), a genome-scale metabolic model of an organism or community that the file does not name. It holds 4 reactions and 2 genes.
The model file names no subsystems; reactions are grouped by the subsystem or pathway that their identifiers have in BiGG, VMH, KEGG or MetaCyc, so a group may be only a fragment of its pathway.

reaction | equation | compartment | EC | gene rule | PMID
Chorismate transport inout via proton symport | Chorismate [extracellular space] + H+ [extracellular space] → Chorismate [cytosol] + H+ [cytosol] | several | - | - | -
GALt2_3 | Beta D-Galactose [extracellular space] + H+ [extracellular space] → Beta D-Galactose [cytosol] + H+ [cytosol] | several | - | - | -
NAt6 | H+ [extracellular space] + Sodium [extracellular space] → H+ [cytosol] + Sodium [cytosol] | several | - | FEBAMMCA_00922 | -
Major Facilitator(MFS) TCDB:2.A.1.14.6 | Sodium [extracellular space] + Phosphate [extracellular space] → Sodium [cytosol] + Phosphate [cytosol] | several | - | FEBAMMCA_01881 | -

Genes: FEBAMMCA_00922, FEBAMMCA_01881